One subsystem of KBase model GCF_000092225.1, a genome-scale metabolic model of Tsukamurella paurometabola DSM 20162: 3 reactions and 2 genes.
The model file names no subsystems; reactions are grouped by the subsystem or pathway that their identifiers have in BiGG, VMH, KEGG or MetaCyc, so a group may be only a fragment of its pathway.

reaction | equation | compartment | EC | gene rule | PMID
AMP,sulfite:thioredoxin-disulfide oxidoreductase(adenosine-5'-phosphosulfate-forming) | APS + trdrd → AMP + H+ + Sulfite + trdox | cytosol | 1.8.4.10 | TPAU_RS13875 | -
adenosine 3',5'-bisphosphate,sulfite:oxidized-thioredoxin oxidoreductase (3'-phosphoadenosine-5'-phosphosulfate -forming) | 3-phosphoadenylylsulfate + trdrd → Adenosine 3-5-bisphosphate + H+ + Sulfite + trdox | cytosol | 1.8.4.8 | TPAU_RS13875 | -
FMNH2-dependent monooxygenase (methanesulfonate) | O2 + FMNH2 + methanesulfonate → H2O + FMN + Formaldehyde + H+ + Sulfite | cytosol | 1.14.14.34 | TPAU_RS06890 | -

Subsystem: Sulfur metabolism